One subsystem of Opt224308_1_SEED_model (taylor-oconnell/gapfilling_metabolic_networks), a genome-scale metabolic model of Bacillus subtilis subsp. subtilis str. 168: 6 reactions and 4 genes.
The model file names no subsystems; reactions are grouped by the subsystem or pathway that their identifiers have in BiGG, VMH, KEGG or MetaCyc, so a group may be only a fragment of its pathway.

reaction | equation | compartment | EC | gene rule | PMID
Undecaprenyl-diphosphate phosphohydrolase | Bactoprenyl diphosphate + H2O → H+ + Phosphate + Undecaprenylphosphate | cytosol | 3.6.1.27 | 0000000.0.peg.3118 | -
UDPMurAc(oyl-L-Ala-D-gamma-Glu-L-Lys-D-Ala-D-Ala):undecaprenyl- | UDPMurAc(oyl-L-Ala-D-gamma-Glu-L-Lys-D-Ala-D-Ala) + Undecaprenylphosphate ⇌ UMP + MurAc(oyl-L-Ala-D-gamma-Glu-L-Lys-D-Ala-D-Ala)-diphospho- undecaprenol | cytosol | 2.7.8.13 | 0000000.0.peg.1521 | -
UDPMurAc(oyl-L-Ala-D-gamma-Glu-L-Lys-D-Ala-D-Ala):undecaprenyl- | UDP-N-acetylmuramoyl-L-alanyl-D-glutamyl-6-carboxy-L-lysyl-D-alanyl- D-alanine + Undecaprenylphosphate ⇌ Undecaprenyl-diphospho-N-acetylmuramoyl-L-alanyl-D-glutamyl-meso-2-6-diaminopimeloyl-D-alanyl-D-alanine + UMP | cytosol | 2.7.8.13 | 0000000.0.peg.1521 | -
UDP-N-acetylglucosamine-N-acetylmuramyl-(pentapeptide)pyrophosphoryl-undecaprenol N-acetylglucosamine transferase | Undecaprenyl-diphospho-N-acetylmuramoyl-L-alanyl-D-glutamyl-meso-2-6-diaminopimeloyl-D-alanyl-D-alanine + UDP-N-acetylglucosamine ⇌ UDP + Undecaprenyl-diphospho-N-acetylmuramoyl--N-acetylglucosamine-L-ala-D-glu-meso-2-6-diaminopimeloyl-D-ala-D-ala | cytosol | 2.4.1.227 | 0000000.0.peg.1524 | -
UDP-N-acetylglucosamine-N-acetylmuramyl-(pentapeptide)pyrophosphoryl-undecaprenol N-acetylglucosamine transferase | MurAc(oyl-L-Ala-D-gamma-Glu-L-Lys-D-Ala-D-Ala)-diphospho- undecaprenol + UDP-N-acetylglucosamine ⇌ UDP + Undecaprenyl-diphospho-N-acetylmuramoyl-(N-acetylglucosamine)-L-alanyl-gamma-D-glutamyl-L-lysyl-D-alanyl-D-alanine | cytosol | 2.4.1.227 | 0000000.0.peg.1524 | -
Undecaprenyl-diphospho-N-acetylmuramoyl-(N-acetylglucosamine)- | ATP + NH3 + Undecaprenyl-diphospho-N-acetylmuramoyl-(N-acetylglucosamine)-L-alanyl-gamma-D-glutamyl-L-lysyl-D-alanyl-D-alanine → H+ + Phosphate + Undecaprenyl-diphospho-N-acetylmuramoyl-(N-acetylglucosamine)-L-alanyl-D-isoglutaminyl-L-lysyl-D-alanyl-D-alanine + ADP | cytosol | 6.3.1.2 | 0000000.0.peg.1750 | -

Subsystem: Peptidoglycan biosynthesis